Path2Models BMID000000140456: Glutathione metabolism
Organism: Streptococcus pneumoniae (strain JJA)
9 reactions and 10 genes.
The model assigns no subsystems; reactions are grouped by the KEGG pathway of their KEGG reaction, so a group may be only a fragment of its pathway. Arrows are two-way because the pipeline did not curate directions.

reaction | equation | compartment | EC | gene rule | PMID
MNXR2793_i: 6-phospho-D-gluconate:NADP+ 2-oxidoreductase (decarboxylating) | CO(2) + D-ribulose 5-phosphate(2-) + NADPH <=> 6-phosphonatooxy-D-gluconate + NADP(+) | intracellular | 1.1.1.-, 1.1.1.44 | SPJ_0361 or MetaCyc_GI12_353_MONOMER | -
MNXR2456_i: D-glucose-6-phosphate:NADP+ 1-oxidoreductase | H(+) + 6-O-phosphono-D-glucono-1,5-lactone + NADPH <=> NADP(+) + beta-D-glucose 6-phosphate(2-) | intracellular | 1.1.1.49 | SPJ_1156 or MetaCyc_GI12_1133_MONOMER | -
MNXR2826_i: glutathione:NADP+ oxidoreductase | H(+) + glutathione disulfide(2-) + NADPH <=> NADP(+) + 2 glutathione | intracellular | 1.6.4.2, 1.8.1.7 | SPJ_0726 or MetaCyc_GI12_710_MONOMER | -
MNXR2828_i: glutathione:hydrogen-peroxide oxidoreductase | hydrogen peroxide + 2 glutathione <=> glutathione disulfide(2-) + 2 H2O | intracellular | 1.11.1.9 | SPJ_0309 | -
MNXR4895_i: S-adenosylmethioninamine:spermidine 3-aminopropyltransferase | H(+) + 5'-S-methyl-5'-thioadenosine + spermine(4+) <=> spermidine(3+) + S-adenosylmethioninaminium | intracellular | 2.5.1.16, 2.5.1.22 | SPJ_0859 or MetaCyc_GI12_843_MONOMER | -
MNXR4892_i: S-adenosylmethioninamine:putrescine 3-aminopropyltransferase | H(+) + spermidine(3+) + 5'-S-methyl-5'-thioadenosine <=> putrescine + S-adenosylmethioninaminium | intracellular | 2.5.1.16 | SPJ_0859 or MetaCyc_GI12_843_MONOMER | -
MNXR60752_i: S-adenosylmethioninamine:cadaverine 3-aminopropyltransferase | H(+) + 5'-S-methyl-5'-thioadenosine + aminopropylcadaverine <=> S-adenosylmethioninaminium + cadaverine | intracellular | 2.5.1.16 | SPJ_0859 | -
MNXR15854_i: R04951 | H2O + R-S-Cysteinylglycine <=> S-alkyl-L-cysteine + glycine | intracellular | 3.4.11.1, 3.4.11.2, 3.4.11.23, 3.4.13.- | SPJ_0742 | -
MNXR718_i: L-cysteinylglycine dipeptidase | H2O + L-cysteinylglycine <=> glycine + L-cysteine zwitterion | intracellular | 3.4.11.1, 3.4.11.2, 3.4.11.23, 3.4.13.-, 3.4.13.18, 3.4.13.3 | SPJ_0742 | -